EMBL GEMs Clostridioides mangenotii LM2: Transport
Organism: Clostridioides mangenotii LM2
58 reactions and 76 genes.
The model file names no subsystems; reactions are grouped by the subsystem or pathway that their identifiers have in BiGG, VMH, KEGG or MetaCyc, so a group may be only a fragment of its pathway.

reaction | equation | compartment | EC | gene rule | PMID
2 Phosphoglycolate transport inout via proton symport | H+ [extracellular space] + 2-Phosphoglycolate [extracellular space] <-> 2-Phosphoglycolate [cytosol] + H+ [cytosol] | several | - | - | -
3  UMP transport in via proton symport | 3'-UMP [extracellular space] + H+ [extracellular space] <-> H+ [cytosol] + 3'-UMP [cytosol] | several | - | - | -
4-hydroxy-L-threonine transport | 4-Hydroxy-L-threonine [extracellular space] <-> 4-Hydroxy-L-threonine [periplasm] | several | - | - | -
5 Methylthio D ribose transport inout via proton symport | 5-Methylthio-D-ribose [extracellular space] + H+ [extracellular space] <-> 5-Methylthio-D-ribose [cytosol] + H+ [cytosol] | several | - | - | -
4 aminobenzoate extracellular to cytosol | 4-Aminobenzoate [extracellular space] <-> 4-Aminobenzoate [cytosol] | several | - | - | -
Calcium efflux  via ABC system | ATP [cytosol] + Calcium [cytosol] + H2O [cytosol] -> ADP [cytosol] + H+ [cytosol] + Phosphate [cytosol] + Calcium [extracellular space] | several | 3.6.3, 3.6.3.8 | WP_027702752.1 | -
Cadmium transport out via ABC system | ATP [cytosol] + Cadmium [cytosol] + H2O [cytosol] -> ADP [cytosol] + H+ [cytosol] + Phosphate [cytosol] + Cadmium [extracellular space] | several | 3.6.3.46 | WP_027702875.1 | -
Choline transport via ABC system | ATP [cytosol] + H2O [cytosol] + Choline [extracellular space] -> ADP [cytosol] + Choline [cytosol] + H+ [cytosol] + Phosphate [cytosol] | several | - | WP_027701317.1 and WP_027702570.1 | -
Citrate transport in via Ni complex | Citrate [extracellular space] + H+ [extracellular space] + Nickel [extracellular space] -> Citrate [cytosol] + H+ [cytosol] + Nickel [cytosol] | several | - | - | -
COAt | CoA [extracellular space] <-> CoA [cytosol] | several | - | - | -
Copper export via ATPase | ATP [cytosol] + Cu2+ [cytosol] + H2O [cytosol] -> ADP [cytosol] + H+ [cytosol] + Phosphate [cytosol] + Cu2+ [extracellular space] | several | 3.6.3.4 | WP_027702189.1 | -
D-alanine transport via proton symport | D-Alanine [extracellular space] + H+ [extracellular space] <-> D-Alanine [cytosol] + H+ [cytosol] | several | - | WP_027701202.1 or WP_027701899.1 or WP_027701948.1 | -
Dodecanoate transport via proton symport | Dodecanoate (n-C12:0) [periplasm] + H+ [periplasm] -> Dodecanoate (n-C12:0) [cytosol] + H+ [cytosol] | several | - | - | -
Dipeptide transport via ABC system  cgly | ATP [cytosol] + H2O [cytosol] + Cys-Gly [extracellular space] -> ADP [cytosol] + Cys-Gly [cytosol] + H+ [cytosol] + Phosphate [cytosol] | several | - | WP_027702230.1 and WP_027702495.1 and WP_027702588.1 and WP_038299091.1 | -
D-serine transport via proton symport | H+ [extracellular space] + D-Serine [extracellular space] <-> H+ [cytosol] + D-Serine [cytosol] | several | - | WP_027701899.1 | -
Ethanolamine transport inout via proton symport | Ethanolamine [extracellular space] + H+ [extracellular space] -> Ethanolamine [cytosol] + H+ [cytosol] | several | - | WP_027702154.1 | -
Iron (II) transport via ABC system | ATP [cytosol] + H2O [cytosol] + Fe2+ [extracellular space] -> ADP [cytosol] + Fe2+ [cytosol] + H+ [cytosol] + Phosphate [cytosol] | several | - | WP_027701874.1 or WP_027702462.1 or (WP_024620153.1 and WP_027701965.1) or (WP_024622068.1 and WP_051599159.1) | -
Folate transport via proton simport | H+ [extracellular space] + Folate [extracellular space] <-> H+ [cytosol] + Folate [cytosol] | several | - | - | -
Galactitol transport via PEP:Pyr PTS | Phosphoenolpyruvate [cytosol] + Galactitol [extracellular space] -> Galactitol 1-phosphate [cytosol] + Pyruvate [cytosol] | several | - | - | -
D-galacturonate transport via proton symport, reversible | D-Galacturonate [extracellular space] + H+ [extracellular space] <-> D-Galacturonate [cytosol] + H+ [cytosol] | several | - | WP_027702975.1 | -
D-gluconate transport via proton symport, reversible | D-Gluconate [extracellular space] + H+ [extracellular space] <-> D-Gluconate [cytosol] + H+ [cytosol] | several | - | WP_027702015.1 | -
D-glucuronate transport via proton symport, reversible | D-Glucuronate [extracellular space] + H+ [extracellular space] <-> D-Glucuronate [cytosol] + H+ [cytosol] | several | - | WP_027702975.1 | -
L-glutamate transport via ABC system | ATP [cytosol] + H2O [cytosol] + L-Glutamate [extracellular space] -> ADP [cytosol] + L-Glutamate [cytosol] + H+ [cytosol] + Phosphate [cytosol] | several | 3.6.3.21 | WP_027702640.1 and WP_027702641.1 | -
L glutamate transport via proton symport  reversible | L-Glutamate [extracellular space] + H+ [extracellular space] <-> L-Glutamate [cytosol] + H+ [cytosol] | several | - | WP_081800307.1 | -
Na+/glutamate symport | L-Glutamate [extracellular space] + Sodium [extracellular space] -> L-Glutamate [cytosol] + Sodium [cytosol] | several | - | WP_027701920.1 | -
Glycine betaine transport via ABC system | ATP [cytosol] + H2O [cytosol] + Glycine betaine [extracellular space] -> ADP [cytosol] + Glycine betaine [cytosol] + H+ [cytosol] + Phosphate [cytosol] | several | - | WP_027701317.1 and WP_027702570.1 | -
Glycine betaine transport via proton symport, reversible | Glycine betaine [extracellular space] + H+ [extracellular space] <-> Glycine betaine [cytosol] + H+ [cytosol] | several | - | WP_027702338.1 | -
Hexadecanoate transport via proton symport | H+ [periplasm] + Hexadecanoate (n-C16:0) [periplasm] -> H+ [cytosol] + Hexadecanoate (n-C16:0) [cytosol] | several | - | WP_027700958.1 | -
Ydroxyphenylacetate transport in via proton symporter | H+ [extracellular space] + 4-Hydroxyphenylacetate [extracellular space] <-> H+ [cytosol] + 4-Hydroxyphenylacetate [cytosol] | several | - | - | -
L isoleucine reversible transport via proton symport | H+ [extracellular space] + L-Isoleucine [extracellular space] <-> H+ [cytosol] + L-Isoleucine [cytosol] | several | - | WP_027701345.1 or WP_027701652.1 or WP_027701653.1 or (WP_027702792.1 and WP_027702793.1) | -
L leucine reversible transport via proton symport | H+ [extracellular space] + L-Leucine [extracellular space] <-> H+ [cytosol] + L-Leucine [cytosol] | several | - | WP_027701345.1 or WP_027701652.1 or WP_027701653.1 or (WP_027702792.1 and WP_027702793.1) | -
L-leucine transport in via sodium symport | L-Leucine [periplasm] + Sodium [periplasm] <-> L-Leucine [cytosol] + Sodium [cytosol] | several | - | WP_027701425.1 | -
Malate HNa lactate antiporter | L-Lactate [cytosol] + Sodium [cytosol] + 2 H+ [extracellular space] + L-Malate [extracellular space] -> 2 H+ [cytosol] + L-Malate [cytosol] + L-Lactate [extracellular space] + Sodium [extracellular space] | several | - | WP_027701011.1 | -
L-methionine transport via ABC system | ATP [cytosol] + H2O [cytosol] + L-Methionine [extracellular space] -> ADP [cytosol] + H+ [cytosol] + L-Methionine [cytosol] + Phosphate [cytosol] | several | - | WP_027701866.1 and WP_027701867.1 and WP_027701868.1 | -
L methionine S oxide transport via ABC system | ATP [cytosol] + H2O [cytosol] + L Methionine S oxide [extracellular space] -> ADP [cytosol] + H+ [cytosol] + Phosphate [cytosol] + L Methionine S oxide [cytosol] | several | - | WP_027701866.1 and WP_027701867.1 and WP_027701868.1 | -
Magnesium transport via ABC system | ATP [cytosol] + H2O [cytosol] + Magnesium [extracellular space] -> ADP [cytosol] + H+ [cytosol] + Magnesium [cytosol] + Phosphate [cytosol] | several | 3.6.3.2 | WP_027702199.1 | -
Magnesium transport in/out via permease (no H+) | Magnesium [extracellular space] -> Magnesium [cytosol] | several | - | WP_027702021.1 or WP_027702394.1 or WP_038299287.1 | -
Molybdate transport via ABC system | ATP [cytosol] + H2O [cytosol] + Molybdate [extracellular space] -> ADP [cytosol] + H+ [cytosol] + Molybdate [cytosol] + Phosphate [cytosol] | several | 3.6.3.29 | (WP_027701708.1 and WP_027701709.1 and WP_027701710.1) or (WP_027702582.1 and WP_027702583.1 and WP_027702584.1) or (WP_027702582.1 and WP_027702583.1 and WP_027702584.1 and WP_027702585.1) | -
Methanesulfonate transport via ABC system | ATP [cytosol] + H2O [cytosol] + Methanesulfonate [extracellular space] -> ADP [cytosol] + H+ [cytosol] + Methanesulfonate [cytosol] + Phosphate [cytosol] | several | - | WP_027701318.1 and WP_027702353.1 and WP_038298938.1 | -
Sodium proton antiporter (H:NA is 2) | Sodium [cytosol] + 2 H+ [extracellular space] -> 2 H+ [cytosol] + Sodium [extracellular space] | several | - | WP_027702068.1 | -
Octadecanoate transport via proton symport | H+ [periplasm] + Octadecanoate (n-C18:0) [periplasm] -> H+ [cytosol] + Octadecanoate (n-C18:0) [cytosol] | several | - | - | -
Octadecenoate transport via proton symport | H+ [periplasm] + Octadecenoate (n-C18:1) [periplasm] -> H+ [cytosol] + Octadecenoate (n-C18:1) [cytosol] | several | - | - | -
Phosphate transport via ABC system | ATP [cytosol] + H2O [cytosol] + Phosphate [extracellular space] -> ADP [cytosol] + H+ [cytosol] + 2 Phosphate [cytosol] | several | 3.6.3.27 | WP_024621654.1 or WP_027700877.1 or (WP_024621654.1 and WP_027701081.1 and WP_027701082.1 and WP_027701083.1) | -
Phosphate transport in/out via three Na+ symporter | 3 Sodium [extracellular space] + Phosphate [extracellular space] -> 3 Sodium [cytosol] + Phosphate [cytosol] | several | - | WP_027701957.1 | -
L-proline transport via ABC system | ATP [cytosol] + H2O [cytosol] + L-Proline [extracellular space] -> ADP [cytosol] + H+ [cytosol] + Phosphate [cytosol] + L-Proline [cytosol] | several | - | WP_027701317.1 and WP_027702570.1 | -
Riboflavin transport in via proton symport | H+ [extracellular space] + Riboflavin [extracellular space] -> H+ [cytosol] + Riboflavin [cytosol] | several | - | WP_027703036.1 | -
Ferredoxin:NAD oxidoreductase ( 2 protons traslocation) | 3 H+ [cytosol] + NAD+ [cytosol] + Ferredoxin (reduced form 4:2) [cytosol] -> NADH [cytosol] + 2 H+ [extracellular space] + Ferredoxin (oxidized form 4:2) [cytosol] | several | - | WP_027702485.1 and WP_027702486.1 and WP_027702487.1 and WP_027702488.1 and WP_027702489.1 and WP_081800349.1 | -
L serine reversible transport via proton symport | H+ [extracellular space] + L-Serine [extracellular space] <-> H+ [cytosol] + L-Serine [cytosol] | several | - | WP_027701899.1 | -
Sulfate transport in via proton symport | H+ [extracellular space] + Sulfate [extracellular space] -> H+ [cytosol] + Sulfate [cytosol] | several | - | WP_081800366.1 | -
Sulfur diffusion | Sulfur [extracellular space] <-> Sulfur [cytosol] | several | - | none (spontaneous) | -
L tryptophan reversible transport via proton symport | H+ [extracellular space] + L-Tryptophan [extracellular space] <-> H+ [cytosol] + L-Tryptophan [cytosol] | several | - | WP_027701859.1 | -
Tetradecanoate transport via proton symport | H+ [periplasm] + Tetradecanoate (n-C14:0) [periplasm] -> H+ [cytosol] + Tetradecanoate (n-C14:0) [cytosol] | several | - | - | -
L valine reversible transport via proton symport | H+ [extracellular space] + L-Valine [extracellular space] <-> H+ [cytosol] + L-Valine [cytosol] | several | - | WP_027701345.1 or WP_027701652.1 or WP_027701653.1 or (WP_027702792.1 and WP_027702793.1) | -
Xanthine transport in via proton symport | H+ [extracellular space] + Xanthine [extracellular space] -> H+ [cytosol] + Xanthine [cytosol] | several | - | WP_027701132.1 | -
Cobalt transport via ABC system | ATP [cytosol] + H2O [cytosol] + Co2+ [extracellular space] -> ADP [cytosol] + Co2+ [cytosol] + H+ [cytosol] + Phosphate [cytosol] | several | - | (WP_027700868.1 and WP_027700869.1 and WP_027700870.1) or (WP_027702870.1 and WP_027702871.1 and WP_027702872.1) | -
Cobalt (Co+2) transport via diffusion (extracellular to cytoplasm) | Co2+ [cytosol] <-> Co2+ [extracellular space] | several | - | WP_027702021.1 | -
Nitrite transport in via proton symport, reversible | H+ [extracellular space] + Nitrite [extracellular space] <-> H+ [cytosol] + Nitrite [cytosol] | several | - | WP_027701346.1 or WP_027703196.1 | -
Nitrite transport out via proton antiport | Nitrite [cytosol] + H+ [extracellular space] -> H+ [cytosol] + Nitrite [extracellular space] | several | - | WP_027701346.1 | -